Nitrogen metabolism in Haemophilus haemolyticus
Subsystem of 726.440 (emmamglass/PATHGENN), a genome-scale metabolic model of Haemophilus haemolyticus. It holds 4 reactions and 9 genes.
The model file names no subsystems; reactions are grouped by the subsystem or pathway that their identifiers have in BiGG, VMH, KEGG or MetaCyc, so a group may be only a fragment of its pathway.
The model names genes by KEGG entries, such as hhz:NCTC10839_00454. These are probably homologs, not this organism's own genes.

- Carbamate + ATP ⇌ ADP + Carbamoylphosphate in the cytosol. ATP:carbamate phosphotransferase (EC 2.7.2.2), encoded by haxi:HAALTHF_04080n or hhz:NCTC10839_00454.
- 6 Cytochrome c3+ + 2 H2O + NH3 ⇌ 6 Cytochrome c2+ + 7 H+ + Nitrite in the cytosol. ammonia:ferricytochrome-c oxidoreductase (EC 1.7.2.2), encoded by hhz:NCTC10839_00746 or cyo:CD187_22175 or hhz:NCTC10839_01847 or prag:EKN56_20175 or dgi:Desgi_2981.
- Nitrite + 3 NADH + 4 H+ → NH4OH + H2O + 3 NAD in the cytosol. ammonium-hydroxide:NADP+ oxidoreductase (EC 1.7.1.4), encoded by vfu:vfu_A01564.
- Hydroxylamine + NADH + 2 H+ → H2O + NAD + NH3 in the cytosol. Hydroxylamine Reductase (Nadh) (EC 1.7.1.10, 1.7.99.1), encoded by hhz:NCTC10839_00452.

Genes: vfu:vfu_A01564, haxi:HAALTHF_04080n, hhz:NCTC10839_00454, hhz:NCTC10839_00746, cyo:CD187_22175, hhz:NCTC10839_01847, prag:EKN56_20175, dgi:Desgi_2981, hhz:NCTC10839_00452